Pathway: Biosynthesis of nucleotide sugars - Enterobacteriaceae bacterium S05
KEGG pathway ebu01250
Organism: Enterobacteriaceae bacterium S05 (Prokaryotes > Bacteria > Enterobacteria > unclassified Enterobacteriaceae)
Genes are placed on KEGG's reference pathway by orthology. The organism may not use every step.
Class: Pathway map

## UDP-MurNAc biosynthesis, Fru-6P => UDP-MurNAc (module M00995, complete in this genome)
Step 1: D-Fructose 6-phosphate => D-Glucosamine 6-phosphate. L-Glutamine + D-Fructose 6-phosphate <=> L-Glutamate + D-Glucosamine 6-phosphate (R00768, EC 2.6.1.16). Catalysed by glutamine---fructose-6-phosphate transaminase (isomerizing): glmS (CUC76_15500).
Step 2: D-Glucosamine 6-phosphate => alpha-D-Glucosamine 1-phosphate. alpha-D-Glucosamine 1-phosphate <=> D-Glucosamine 6-phosphate (R02060, EC 5.4.2.10). Catalysed by phosphoglucosamine mutase: CUC76_18375.
Step 3: alpha-D-Glucosamine 1-phosphate => N-Acetyl-alpha-D-glucosamine 1-phosphate. Acetyl-CoA + alpha-D-Glucosamine 1-phosphate <=> CoA + N-Acetyl-alpha-D-glucosamine 1-phosphate (R05332, EC 2.3.1.157). Catalysed by bifunctional UDP-N-acetylglucosamine pyrophosphorylase / glucosamine-1-phosphate N-acetyltransferase: glmU (CUC76_15495).
Step 4: N-Acetyl-alpha-D-glucosamine 1-phosphate => UDP-N-acetyl-alpha-D-glucosamine. UTP + N-Acetyl-alpha-D-glucosamine 1-phosphate <=> Diphosphate + UDP-N-acetyl-alpha-D-glucosamine (R00416, EC 2.7.7.23). Catalysed by bifunctional UDP-N-acetylglucosamine pyrophosphorylase / glucosamine-1-phosphate N-acetyltransferase: glmU.
Step 5: UDP-N-acetyl-alpha-D-glucosamine => UDP-N-acetyl-3-(1-carboxyvinyl)-D-glucosamine. Phosphoenolpyruvate + UDP-N-acetyl-alpha-D-glucosamine <=> UDP-N-acetyl-3-(1-carboxyvinyl)-D-glucosamine + Orthophosphate (R00660, EC 2.5.1.7). Catalysed by UDP-N-acetylglucosamine 1-carboxyvinyltransferase: murA (CUC76_18310).
Step 6: UDP-N-acetyl-3-(1-carboxyvinyl)-D-glucosamine => UDP-N-acetylmuramate. UDP-N-acetylmuramate + NAD+ <=> UDP-N-acetyl-3-(1-carboxyvinyl)-D-glucosamine + NADH + H+ (R03191, EC 1.3.1.98). Catalysed by UDP-N-acetylmuramate dehydrogenase: murB (CUC76_14355). Alternatively: UDP-N-acetylmuramate + NADP+ <=> UDP-N-acetyl-3-(1-carboxyvinyl)-D-glucosamine + NADPH + H+ (R03192, EC 1.3.1.98). Catalysed by UDP-N-acetylmuramate dehydrogenase: murB.

## ADP-LDmanHep biosynthesis, sedoheptulose-7P => ADP-LDmanHep (module M00064, complete in this genome)
Step 1: Sedoheptulose 7-phosphate <=> D-glycero-beta-D-manno-Heptose 7-phosphate (R05645, EC 5.3.1.28). Catalysed by D-sedoheptulose 7-phosphate isomerase: gmhA (CUC76_10420).
Step 2: D-glycero-beta-D-manno-Heptose 7-phosphate => D-glycero-beta-D-manno-Heptose 1,7-bisphosphate. ATP + D-glycero-beta-D-manno-Heptose 7-phosphate <=> ADP + D-glycero-beta-D-manno-Heptose 1,7-bisphosphate (R05646, EC 2.7.1.167). Catalysed by D-beta-D-heptose 7-phosphate kinase / D-beta-D-heptose 1-phosphate adenosyltransferase: CUC76_19015.
Step 3: D-glycero-beta-D-manno-Heptose 1,7-bisphosphate => D-glycero-beta-D-manno-Heptose 1-phosphate. D-glycero-beta-D-manno-Heptose 1,7-bisphosphate + H2O <=> D-glycero-beta-D-manno-Heptose 1-phosphate + Orthophosphate (R05647, EC 3.1.3.82). Catalysed by D-glycero-D-manno-heptose 1,7-bisphosphate phosphatase: CUC76_10540.
Step 4: D-glycero-beta-D-manno-Heptose 1-phosphate => ADP-D-glycero-beta-D-manno-heptose. ATP + D-glycero-beta-D-manno-Heptose 1-phosphate <=> Diphosphate + ADP-D-glycero-beta-D-manno-heptose (R05644, EC 2.7.7.70). Catalysed by D-beta-D-heptose 7-phosphate kinase / D-beta-D-heptose 1-phosphate adenosyltransferase: CUC76_19015.
Step 5: ADP-D-glycero-beta-D-manno-heptose <=> ADP-L-glycero-beta-D-manno-heptose (R05176, EC 5.1.3.20). Catalysed by ADP-L-glycero-D-manno-heptose 6-epimerase: CUC76_16310.

## CMP-KDO biosynthesis, ribulose-5P => CMP-KDO (module M00063, complete in this genome)
Step 1: D-Ribulose 5-phosphate => D-Arabinose 5-phosphate. D-Arabinose 5-phosphate <=> D-Ribulose 5-phosphate (R01530, EC 5.3.1.13). Catalysed by arabinose-5-phosphate isomerase: CUC76_18265.
Step 2: D-Arabinose 5-phosphate => 3-Deoxy-D-manno-octulosonate 8-phosphate. 3-Deoxy-D-manno-octulosonate 8-phosphate + Orthophosphate <=> Phosphoenolpyruvate + D-Arabinose 5-phosphate + H2O (R03254, EC 2.5.1.55). Catalysed by 2-dehydro-3-deoxyphosphooctonate aldolase (KDO 8-P synthase): CUC76_25320.
Step 3: 3-Deoxy-D-manno-octulosonate 8-phosphate => 3-Deoxy-D-manno-octulosonate. 3-Deoxy-D-manno-octulosonate 8-phosphate + H2O <=> 3-Deoxy-D-manno-octulosonate + Orthophosphate (R03350, EC 3.1.3.45). Catalysed by 3-deoxy-D-manno-octulosonate 8-phosphate phosphatase (KDO 8-P phosphatase): CUC76_18260.
Step 4: 3-Deoxy-D-manno-octulosonate => CMP-3-deoxy-D-manno-octulosonate. CTP + 3-Deoxy-D-manno-octulosonate <=> Diphosphate + CMP-3-deoxy-D-manno-octulosonate (R03351, EC 2.7.7.38). Catalysed by 3-deoxy-manno-octulosonate cytidylyltransferase (CMP-KDO synthetase): CUC76_06575.

## dTDP-L-Rha biosynthesis, Glc-1P => dTDP-L-Rha (module M00793, complete in this genome)
Step 1: D-Glucose 1-phosphate => dTDP-glucose. dTTP + D-Glucose 1-phosphate <=> Diphosphate + dTDP-glucose (R02328, EC 2.7.7.24). Catalysed by glucose-1-phosphate thymidylyltransferase: rfbA (CUC76_14665), rfbA (CUC76_23995).
Step 2: dTDP-glucose => dTDP-4-oxo-6-deoxy-D-glucose. dTDP-glucose <=> dTDP-4-oxo-6-deoxy-D-glucose + H2O (R06513, EC 4.2.1.46). Catalysed by dTDP-glucose 4,6-dehydratase: CUC76_14670, rfbB (CUC76_23990).
Step 3: dTDP-4-oxo-6-deoxy-D-glucose <=> dTDP-4-dehydro-beta-L-rhamnose (R06514, EC 5.1.3.13). Catalysed by dTDP-4-dehydrorhamnose 3,5-epimerase: rfbC (CUC76_24005).
Step 4: dTDP-4-dehydro-beta-L-rhamnose => dTDP-L-rhamnose. dTDP-L-rhamnose + NADP+ <=> dTDP-4-dehydro-beta-L-rhamnose + NADPH + H+ (R02777, EC 1.1.1.133). Catalysed by dTDP-4-dehydrorhamnose reductase: CUC76_24000.

## dTDP-D-Fuc4NAc biosynthesis, Glc-1P => dTDP-D-Fuc4NAc (module M01025, complete in this genome)
Step 1: D-Glucose 1-phosphate => dTDP-glucose. Reaction R02328 (rfbA), as in step 1 of module M00793.
Step 2: dTDP-glucose => dTDP-4-oxo-6-deoxy-D-glucose. Reaction R06513 (CUC76_14670, rfbB), as in step 2 of module M00793.
Step 3: dTDP-4-oxo-6-deoxy-D-glucose => dTDP-4-amino-4,6-dideoxy-D-galactose. dTDP-4-amino-4,6-dideoxy-D-galactose + 2-Oxoglutarate <=> dTDP-4-oxo-6-deoxy-D-glucose + L-Glutamate (R04438, EC 2.6.1.59). Catalysed by dTDP-4-amino-4,6-dideoxygalactose transaminase: CUC76_14655.
Step 4: dTDP-4-amino-4,6-dideoxy-D-galactose => dTDP-4-acetamido-4,6-dideoxy-alpha-D-galactose. Acetyl-CoA + dTDP-4-amino-4,6-dideoxy-D-galactose <=> CoA + dTDP-4-acetamido-4,6-dideoxy-alpha-D-galactose (R10142, EC 2.3.1.210). Catalysed by dTDP-4-amino-4,6-dideoxy-D-galactose acyltransferase: CUC76_14660.

## UDP-Glc biosynthesis, Glc => UDP-Glc (module M00549, complete in this genome)
Step 1: alpha-D-Glucose => alpha-D-Glucose 6-phosphate. ATP + alpha-D-Glucose <=> ADP + alpha-D-Glucose 6-phosphate (R01786, EC 2.7.1.2). Catalysed by glucokinase: CUC76_22605.
Step 2: alpha-D-Glucose 6-phosphate => D-Glucose 1-phosphate. D-Glucose 1-phosphate <=> alpha-D-Glucose 6-phosphate (R00959, EC 5.4.2.2). Catalysed by phosphoglucomutase: CUC76_07805.
Step 3: D-Glucose 1-phosphate => UDP-glucose. UTP + D-Glucose 1-phosphate <=> Diphosphate + UDP-glucose (R00289, EC 2.7.7.9). Catalysed by UTP--glucose-1-phosphate uridylyltransferase: CUC76_23910, galU (CUC76_25470).

## UDP-Gal biosynthesis, Gal => UDP-Gal (module M00554, complete in this genome)
Step 1: alpha-D-Galactose => alpha-D-Galactose 1-phosphate. ATP + alpha-D-Galactose <=> ADP + alpha-D-Galactose 1-phosphate (R01092, EC 2.7.1.6). Catalysed by galactokinase: CUC76_07535.
Step 2: alpha-D-Galactose 1-phosphate => UDP-alpha-D-galactose. UDP-glucose + alpha-D-Galactose 1-phosphate <=> D-Glucose 1-phosphate + UDP-alpha-D-galactose (R00955, EC 2.7.7.12). Catalysed by UDPglucose--hexose-1-phosphate uridylyltransferase: CUC76_07530.

## UDP-GlcA/GalA biosynthesis, UDP-Glc => UDP-GlcA => UDP-GalA (module M00999, complete in this genome)
Step 1: UDP-glucose => UDP-glucuronate. UDP-glucose + H2O + 2 NAD+ <=> UDP-glucuronate + 2 NADH + 2 H+ (R00286, EC 1.1.1.22). Catalysed by UDPglucose 6-dehydrogenase: CUC76_23980.
Step 2: UDP-glucuronate <=> UDP-D-galacturonate (R01385, EC 5.1.3.6). Catalysed by UDP-glucuronate 4-epimerase: CUC76_23985.

## UDP-ManNAcA biosynthesis, UDP-GlcNAc => UDP-ManNAcA (module M01014, complete in this genome)
Step 1: UDP-N-acetyl-alpha-D-glucosamine <=> UDP-N-acetyl-D-mannosamine (R00420, EC 5.1.3.14). Catalysed by UDP-N-acetylglucosamine 2-epimerase (non-hydrolysing): CUC76_14680.
Step 2: UDP-N-acetyl-D-mannosamine => UDP-N-acetyl-D-mannosaminouronate. UDP-N-acetyl-D-mannosamine + 2 NAD+ + H2O <=> UDP-N-acetyl-D-mannosaminouronate + 2 NADH + 2 H+ (R03317, EC 1.1.1.336). Catalysed by UDP-N-acetyl-D-mannosaminuronic acid dehydrogenase: CUC76_14675.

## GDP-DDmanHep biosynthesis, sedoheptulose-7P => GDP-DDmanHep (module M01028, partly present)
Step 1: Sedoheptulose 7-phosphate <=> D-glycero-alpha-D-manno-Heptose 7-phosphate (R09769, EC 5.3.1.28). Catalysed by D-sedoheptulose 7-phosphate isomerase: gmhA.
Step 2: D-glycero-alpha-D-manno-Heptose 7-phosphate => D-glycero-alpha-D-manno-Heptose 1,7-bisphosphate. Reaction R09770. No gene is listed for this step.
Step 3: D-glycero-alpha-D-manno-Heptose 1,7-bisphosphate => D-glycero-alpha-D-manno-Heptose 1-phosphate. D-glycero-alpha-D-manno-Heptose 1,7-bisphosphate + H2O <=> D-glycero-alpha-D-manno-Heptose 1-phosphate + Orthophosphate (R09771, EC 3.1.3.83). Catalysed by D-glycero-D-manno-heptose 1,7-bisphosphate phosphatase: CUC76_10540.
Step 4: D-glycero-alpha-D-manno-Heptose 1-phosphate => GDP-D-glycero-alpha-D-manno-heptose. Reaction R09772. No gene is listed for this step.

## Further reactions
D-Fructose 6-phosphate <=> D-Mannose 6-phosphate. D-Mannose 6-phosphate <=> D-Fructose 6-phosphate (R00772, EC 5.3.1.8). Catalysed by mannose-6-phosphate isomerase: CUC76_03440.
1,6-Anhydro-N-acetyl-beta-muramate => N-Acetylmuramic acid 6-phosphate. ATP + 1,6-Anhydro-N-acetyl-beta-muramate + H2O <=> ADP + N-Acetylmuramic acid 6-phosphate (R12755, EC 2.7.1.170). Catalysed by anhydro-N-acetylmuramic acid kinase: CUC76_01215.
N-Acetyl-D-glucosamine => N-Acetyl-D-glucosamine 6-phosphate. ATP + N-Acetyl-D-glucosamine <=> ADP + N-Acetyl-D-glucosamine 6-phosphate (R01201, EC 2.7.1.59). Catalysed by N-acetylglucosamine kinase: CUC76_05640.
UDP-glucose <=> UDP-alpha-D-galactose (R00291, EC 5.1.3.2). Catalysed by UDP-glucose 4-epimerase: galE (CUC76_07525).
UDP-L-Ara4O => UDP-L-Ara4N. UDP-L-Ara4O + L-Glutamate <=> UDP-L-Ara4N + 2-Oxoglutarate (R07659, EC 2.6.1.87). Catalysed by UDP-4-amino-4-deoxy-L-arabinose-oxoglutarate aminotransferase: CUC76_16935.
D-Glucose 1-phosphate => ADP-glucose. ATP + D-Glucose 1-phosphate <=> Diphosphate + ADP-glucose (R00948, EC 2.7.7.27). Catalysed by glucose-1-phosphate adenylyltransferase: glgC (CUC76_17285).
alpha-D-Glucose 6-phosphate <=> D-Fructose 6-phosphate (R13199, EC 5.3.1.9). Catalysed by glucose-6-phosphate isomerase: CUC76_14035.
D-Fructose => D-Fructose 6-phosphate. ATP + D-Fructose <=> ADP + D-Fructose 6-phosphate (R00760, EC 2.7.1.4). Catalysed by fructokinase: CUC76_08890, CUC76_09905, CUC76_20860.

## Modules complete in this genome
CMP-KDO biosynthesis, ribulose-5P => CMP-KDO (M00063)
ADP-LDmanHep biosynthesis, sedoheptulose-7P => ADP-LDmanHep (M00064)
UDP-Glc biosynthesis, Glc => UDP-Glc (M00549)
UDP-Gal biosynthesis, Gal => UDP-Gal (M00554)
dTDP-L-Rha biosynthesis, Glc-1P => dTDP-L-Rha (M00793)
UDP-GlcNAc biosynthesis, prokaryotes, Fru-6P => UDP-GlcNAc (M00909)
UDP-MurNAc biosynthesis, Fru-6P => UDP-MurNAc (M00995)
UDP-GlcA/GalA biosynthesis, UDP-Glc => UDP-GlcA => UDP-GalA (M00999)
UDP-ManNAcA biosynthesis, UDP-GlcNAc => UDP-ManNAcA (M01014)
dTDP-D-Fuc4NAc biosynthesis, Glc-1P => dTDP-D-Fuc4NAc (M01025)
